# Metabolic pathways - Mixta hanseatica (part 1 of 9)
KEGG pathway mhan01100
Organism: Mixta hanseatica (Prokaryotes > Bacteria > Enterobacteria > Mixta)
Derived from the reference map by orthology, which does not show that the pathway is active here.
Only part of this genome's gene assignments is listed here.
Class: Pathway map

Fatty acid biosynthesis, elongation (module M00083, complete in this genome)
Step 1: Acetyl-[acyl-carrier protein] + Malonyl-[acyl-carrier protein] <=> Acetoacetyl-[acp]. Acetyl-[acyl-carrier protein] + Malonyl-[acyl-carrier protein] <=> Acetoacetyl-[acp] + CO2 + Acyl-carrier protein (R04355, EC 2.3.1.179, 2.3.1.41). Catalysed by 3-oxoacyl-[acyl-carrier-protein] synthase I: K6958_00435, fabB (K6958_14185); 3-oxoacyl-[acyl-carrier-protein] synthase II: K6958_00450, fabF (K6958_08605).
Step 2: Acetoacetyl-[acp] <=> (3R)-3-Hydroxybutanoyl-[acyl-carrier protein]. (3R)-3-Hydroxybutanoyl-[acyl-carrier protein] + NADP+ <=> Acetoacetyl-[acp] + NADPH + H+ (R04533, EC 1.1.1.100). Catalysed by 3-oxoacyl-[acyl-carrier protein] reductase: K6958_00445, fabG (K6958_08595).
Step 3: (3R)-3-Hydroxybutanoyl-[acyl-carrier protein] <=> But-2-enoyl-[acyl-carrier protein]. (3R)-3-Hydroxybutanoyl-[acyl-carrier protein] <=> But-2-enoyl-[acyl-carrier protein] + H2O (R04428, EC 4.2.1.59). Catalysed by 3-hydroxyacyl-[acyl-carrier protein] dehydratase / trans-2-decenoyl-[acyl-carrier protein] isomerase: fabA (K6958_08005); 3-hydroxyacyl-[acyl-carrier-protein] dehydratase: fabZ (K6958_04460).
Step 4: But-2-enoyl-[acyl-carrier protein] <=> Butyryl-[acp]. Butyryl-[acp] + NAD+ <=> But-2-enoyl-[acyl-carrier protein] + NADH + H+ (R04429, EC 1.3.1.9). Catalysed by enoyl-[acyl-carrier protein] reductase I: fabI (K6958_11065). Alternatively: Butyryl-[acp] + NADP+ <=> But-2-enoyl-[acyl-carrier protein] + NADPH + H+ (R04430, EC 1.3.1.10). Catalysed by enoyl-[acyl-carrier protein] reductase I: fabI.
Step 5: Butyryl-[acp] + Malonyl-[acyl-carrier protein] <=> 3-Oxohexanoyl-[acp]. Butyryl-[acp] + Malonyl-[acyl-carrier protein] <=> 3-Oxohexanoyl-[acp] + CO2 + Acyl-carrier protein (R04952, EC 2.3.1.179, 2.3.1.41). Catalysed by 3-oxoacyl-[acyl-carrier-protein] synthase I: K6958_00435, fabB; 3-oxoacyl-[acyl-carrier-protein] synthase II: K6958_00450, fabF.
Step 6: 3-Oxohexanoyl-[acp] <=> (3R)-3-Hydroxyhexanoyl-[acyl-carrier protein]. (3R)-3-Hydroxyhexanoyl-[acyl-carrier protein] + NADP+ <=> 3-Oxohexanoyl-[acp] + NADPH + H+ (R04953, EC 1.1.1.100). Catalysed by 3-oxoacyl-[acyl-carrier protein] reductase: K6958_00445, fabG.
Step 7: (3R)-3-Hydroxyhexanoyl-[acyl-carrier protein] <=> trans-Hex-2-enoyl-[acp]. (3R)-3-Hydroxyhexanoyl-[acyl-carrier protein] <=> trans-Hex-2-enoyl-[acp] + H2O (R04954, EC 4.2.1.59). Catalysed by 3-hydroxyacyl-[acyl-carrier protein] dehydratase / trans-2-decenoyl-[acyl-carrier protein] isomerase: fabA; 3-hydroxyacyl-[acyl-carrier-protein] dehydratase: fabZ.
Step 8: trans-Hex-2-enoyl-[acp] <=> Hexanoyl-[acp]. Hexanoyl-[acp] + NAD+ <=> trans-Hex-2-enoyl-[acp] + NADH + H+ (R04955, EC 1.3.1.9). Catalysed by enoyl-[acyl-carrier protein] reductase I: fabI. Alternatively: Hexanoyl-[acp] + NADP+ <=> trans-Hex-2-enoyl-[acp] + NADPH + H+ (R04956, EC 1.3.1.10). Catalysed by enoyl-[acyl-carrier protein] reductase I: fabI.
Step 9: Hexanoyl-[acp] + Malonyl-[acyl-carrier protein] <=> 3-Oxooctanoyl-[acp]. Hexanoyl-[acp] + Malonyl-[acyl-carrier protein] <=> 3-Oxooctanoyl-[acp] + CO2 + Acyl-carrier protein (R04957, EC 2.3.1.179, 2.3.1.41). Catalysed by 3-oxoacyl-[acyl-carrier-protein] synthase I: K6958_00435, fabB; 3-oxoacyl-[acyl-carrier-protein] synthase II: K6958_00450, fabF.
Step 10: 3-Oxooctanoyl-[acp] <=> (3R)-3-Hydroxyoctanoyl-[acyl-carrier protein]. (3R)-3-Hydroxyoctanoyl-[acyl-carrier protein] + NADP+ <=> 3-Oxooctanoyl-[acp] + NADPH + H+ (R04536, EC 1.1.1.100). Catalysed by 3-oxoacyl-[acyl-carrier protein] reductase: K6958_00445, fabG.
Step 11: (3R)-3-Hydroxyoctanoyl-[acyl-carrier protein] <=> trans-Oct-2-enoyl-[acp]. (3R)-3-Hydroxyoctanoyl-[acyl-carrier protein] <=> trans-Oct-2-enoyl-[acp] + H2O (R04537, EC 4.2.1.59). Catalysed by 3-hydroxyacyl-[acyl-carrier protein] dehydratase / trans-2-decenoyl-[acyl-carrier protein] isomerase: fabA; 3-hydroxyacyl-[acyl-carrier-protein] dehydratase: fabZ.
Step 12: trans-Oct-2-enoyl-[acp] <=> Octanoyl-[acp]. Octanoyl-[acp] + NAD+ <=> trans-Oct-2-enoyl-[acp] + NADH + H+ (R04958, EC 1.3.1.9). Catalysed by enoyl-[acyl-carrier protein] reductase I: fabI. Alternatively: Octanoyl-[acp] + NADP+ <=> trans-Oct-2-enoyl-[acp] + NADPH + H+ (R04959, EC 1.3.1.10). Catalysed by enoyl-[acyl-carrier protein] reductase I: fabI.
Step 13: Octanoyl-[acp] + Malonyl-[acyl-carrier protein] <=> 3-Oxodecanoyl-[acp]. Octanoyl-[acp] + Malonyl-[acyl-carrier protein] <=> 3-Oxodecanoyl-[acp] + CO2 + Acyl-carrier protein (R04960, EC 2.3.1.179, 2.3.1.41). Catalysed by 3-oxoacyl-[acyl-carrier-protein] synthase I: K6958_00435, fabB; 3-oxoacyl-[acyl-carrier-protein] synthase II: K6958_00450, fabF.
Step 14: 3-Oxodecanoyl-[acp] <=> (3R)-3-Hydroxydecanoyl-[acyl-carrier protein]. (3R)-3-Hydroxydecanoyl-[acyl-carrier protein] + NADP+ <=> 3-Oxodecanoyl-[acp] + NADPH (R04534, EC 1.1.1.100). Catalysed by 3-oxoacyl-[acyl-carrier protein] reductase: K6958_00445, fabG.
Step 15: (3R)-3-Hydroxydecanoyl-[acyl-carrier protein] <=> trans-Dec-2-enoyl-[acp]. (3R)-3-Hydroxydecanoyl-[acyl-carrier protein] <=> trans-Dec-2-enoyl-[acp] + H2O (R04535, EC 4.2.1.59). Catalysed by 3-hydroxyacyl-[acyl-carrier protein] dehydratase / trans-2-decenoyl-[acyl-carrier protein] isomerase: fabA; 3-hydroxyacyl-[acyl-carrier-protein] dehydratase: fabZ.
Step 16: trans-Dec-2-enoyl-[acp] <=> Decanoyl-[acp]. Decanoyl-[acp] + NAD+ <=> trans-Dec-2-enoyl-[acp] + NADH + H+ (R04961, EC 1.3.1.9). Catalysed by enoyl-[acyl-carrier protein] reductase I: fabI. Alternatively: Decanoyl-[acp] + NADP+ <=> trans-Dec-2-enoyl-[acp] + NADPH + H+ (R04962, EC 1.3.1.10). Catalysed by enoyl-[acyl-carrier protein] reductase I: fabI.
Step 17: Decanoyl-[acp] + Malonyl-[acyl-carrier protein] <=> 3-Oxododecanoyl-[acp]. Decanoyl-[acp] + Malonyl-[acyl-carrier protein] <=> 3-Oxododecanoyl-[acp] + CO2 + Acyl-carrier protein (R04963, EC 2.3.1.179, 2.3.1.41). Catalysed by 3-oxoacyl-[acyl-carrier-protein] synthase I: K6958_00435, fabB; 3-oxoacyl-[acyl-carrier-protein] synthase II: K6958_00450, fabF.
Step 18: 3-Oxododecanoyl-[acp] <=> (3R)-3-Hydroxydodecanoyl-[acyl-carrier protein]. (3R)-3-Hydroxydodecanoyl-[acyl-carrier protein] + NADP+ <=> 3-Oxododecanoyl-[acp] + NADPH + H+ (R04964, EC 1.1.1.100). Catalysed by 3-oxoacyl-[acyl-carrier protein] reductase: K6958_00445, fabG.
Step 19: (3R)-3-Hydroxydodecanoyl-[acyl-carrier protein] <=> trans-Dodec-2-enoyl-[acp]. (3R)-3-Hydroxydodecanoyl-[acyl-carrier protein] <=> trans-Dodec-2-enoyl-[acp] + H2O (R04965, EC 4.2.1.59). Catalysed by 3-hydroxyacyl-[acyl-carrier protein] dehydratase / trans-2-decenoyl-[acyl-carrier protein] isomerase: fabA; 3-hydroxyacyl-[acyl-carrier-protein] dehydratase: fabZ.
Step 20: trans-Dodec-2-enoyl-[acp] <=> Dodecanoyl-[acyl-carrier protein]. Dodecanoyl-[acyl-carrier protein] + NAD+ <=> trans-Dodec-2-enoyl-[acp] + NADH + H+ (R04724, EC 1.3.1.9). Catalysed by enoyl-[acyl-carrier protein] reductase I: fabI. Alternatively: Dodecanoyl-[acyl-carrier protein] + NADP+ <=> trans-Dodec-2-enoyl-[acp] + NADPH + H+ (R04725, EC 1.3.1.10). Catalysed by enoyl-[acyl-carrier protein] reductase I: fabI.
Step 21: Dodecanoyl-[acyl-carrier protein] + Malonyl-[acyl-carrier protein] <=> 3-Oxotetradecanoyl-[acp]. Dodecanoyl-[acyl-carrier protein] + Malonyl-[acyl-carrier protein] <=> 3-Oxotetradecanoyl-[acp] + CO2 + Acyl-carrier protein (R04726, EC 2.3.1.179, 2.3.1.41). Catalysed by 3-oxoacyl-[acyl-carrier-protein] synthase I: K6958_00435, fabB; 3-oxoacyl-[acyl-carrier-protein] synthase II: K6958_00450, fabF.
Step 22: 3-Oxotetradecanoyl-[acp] <=> (3R)-3-Hydroxytetradecanoyl-[acyl-carrier protein]. (3R)-3-Hydroxytetradecanoyl-[acyl-carrier protein] + NADP+ <=> 3-Oxotetradecanoyl-[acp] + NADPH + H+ (R04566, EC 1.1.1.100). Catalysed by 3-oxoacyl-[acyl-carrier protein] reductase: K6958_00445, fabG.
Step 23: (3R)-3-Hydroxytetradecanoyl-[acyl-carrier protein] <=> trans-Tetradec-2-enoyl-[acp]. (3R)-3-Hydroxytetradecanoyl-[acyl-carrier protein] <=> trans-Tetradec-2-enoyl-[acp] + H2O (R04568, EC 4.2.1.59). Catalysed by 3-hydroxyacyl-[acyl-carrier protein] dehydratase / trans-2-decenoyl-[acyl-carrier protein] isomerase: fabA; 3-hydroxyacyl-[acyl-carrier-protein] dehydratase: fabZ.
Step 24: trans-Tetradec-2-enoyl-[acp] <=> Tetradecanoyl-[acp]. Tetradecanoyl-[acp] + NAD+ <=> trans-Tetradec-2-enoyl-[acp] + NADH + H+ (R04966, EC 1.3.1.9). Catalysed by enoyl-[acyl-carrier protein] reductase I: fabI. Alternatively: Tetradecanoyl-[acp] + NADP+ <=> trans-Tetradec-2-enoyl-[acp] + NADPH + H+ (R04967, EC 1.3.1.10). Catalysed by enoyl-[acyl-carrier protein] reductase I: fabI.
Step 25: Tetradecanoyl-[acp] + Malonyl-[acyl-carrier protein] <=> 3-Oxohexadecanoyl-[acp]. Tetradecanoyl-[acp] + Malonyl-[acyl-carrier protein] <=> 3-Oxohexadecanoyl-[acp] + CO2 + Acyl-carrier protein (R04968, EC 2.3.1.179, 2.3.1.41). Catalysed by 3-oxoacyl-[acyl-carrier-protein] synthase I: K6958_00435, fabB; 3-oxoacyl-[acyl-carrier-protein] synthase II: K6958_00450, fabF.
Step 26: 3-Oxohexadecanoyl-[acp] <=> (3R)-3-Hydroxypalmitoyl-[acyl-carrier protein]. (3R)-3-Hydroxypalmitoyl-[acyl-carrier protein] + NADP+ <=> 3-Oxohexadecanoyl-[acp] + NADPH + H+ (R04543, EC 1.1.1.100). Catalysed by 3-oxoacyl-[acyl-carrier protein] reductase: K6958_00445, fabG.
Step 27: (3R)-3-Hydroxypalmitoyl-[acyl-carrier protein] <=> trans-Hexadec-2-enoyl-[acp]. (3R)-3-Hydroxypalmitoyl-[acyl-carrier protein] <=> trans-Hexadec-2-enoyl-[acp] + H2O (R04544, EC 4.2.1.59). Catalysed by 3-hydroxyacyl-[acyl-carrier protein] dehydratase / trans-2-decenoyl-[acyl-carrier protein] isomerase: fabA; 3-hydroxyacyl-[acyl-carrier-protein] dehydratase: fabZ.
Step 28: trans-Hexadec-2-enoyl-[acp] <=> Hexadecanoyl-[acp]. Hexadecanoyl-[acp] + NAD+ <=> trans-Hexadec-2-enoyl-[acp] + NADH + H+ (R04969, EC 1.3.1.9). Catalysed by enoyl-[acyl-carrier protein] reductase I: fabI. Alternatively: Hexadecanoyl-[acp] + NADP+ <=> trans-Hexadec-2-enoyl-[acp] + NADPH + H+ (R04970, EC 1.3.1.10). Catalysed by enoyl-[acyl-carrier protein] reductase I: fabI.

beta-Oxidation (module M00087, complete in this genome)
Step 1: Palmitoyl-CoA <=> trans-Hexadec-2-enoyl-CoA. Palmitoyl-CoA + FAD <=> trans-Hexadec-2-enoyl-CoA + FADH2 (R01279, EC 1.3.99.-). Catalysed by acyl-CoA dehydrogenase: fadE (K6958_04800).
Step 2: trans-Hexadec-2-enoyl-CoA <=> (S)-3-Hydroxyhexadecanoyl-CoA. (S)-3-Hydroxyhexadecanoyl-CoA <=> trans-Hexadec-2-enoyl-CoA + H2O (R04738, EC 4.2.1.17). Catalysed by 3-hydroxyacyl-CoA dehydrogenase / enoyl-CoA hydratase / 3-hydroxybutyryl-CoA epimerase: fadJ (K6958_14235); 3-hydroxyacyl-CoA dehydrogenase / enoyl-CoA hydratase / 3-hydroxybutyryl-CoA epimerase / enoyl-CoA isomerase: fadB (K6958_18920).
Step 3: (S)-3-Hydroxyhexadecanoyl-CoA <=> 3-Oxopalmitoyl-CoA. (S)-3-Hydroxyhexadecanoyl-CoA + NAD+ <=> 3-Oxopalmitoyl-CoA + NADH + H+ (R04737, EC 1.1.1.35). Catalysed by 3-hydroxyacyl-CoA dehydrogenase / enoyl-CoA hydratase / 3-hydroxybutyryl-CoA epimerase: fadJ; 3-hydroxyacyl-CoA dehydrogenase / enoyl-CoA hydratase / 3-hydroxybutyryl-CoA epimerase / enoyl-CoA isomerase: fadB.
Step 4: 3-Oxopalmitoyl-CoA <=> Tetradecanoyl-CoA + Acetyl-CoA. Tetradecanoyl-CoA + Acetyl-CoA <=> CoA + 3-Oxopalmitoyl-CoA (R03991, EC 2.3.1.16). Catalysed by acetyl-CoA acyltransferase: fadI (K6958_14240), fadA (K6958_18925).
Step 5: Tetradecanoyl-CoA <=> trans-Tetradec-2-enoyl-CoA. Tetradecanoyl-CoA + FAD <=> trans-Tetradec-2-enoyl-CoA + FADH2 (R03990, EC 1.3.99.-). Catalysed by acyl-CoA dehydrogenase: fadE.
Step 6: trans-Tetradec-2-enoyl-CoA <=> (S)-3-Hydroxytetradecanoyl-CoA. (S)-3-Hydroxytetradecanoyl-CoA <=> trans-Tetradec-2-enoyl-CoA + H2O (R04740, EC 4.2.1.17). Catalysed by 3-hydroxyacyl-CoA dehydrogenase / enoyl-CoA hydratase / 3-hydroxybutyryl-CoA epimerase: fadJ; 3-hydroxyacyl-CoA dehydrogenase / enoyl-CoA hydratase / 3-hydroxybutyryl-CoA epimerase / enoyl-CoA isomerase: fadB.
Step 7: (S)-3-Hydroxytetradecanoyl-CoA <=> 3-Oxotetradecanoyl-CoA. (S)-3-Hydroxytetradecanoyl-CoA + NAD+ <=> 3-Oxotetradecanoyl-CoA + NADH (R04739, EC 1.1.1.35). Catalysed by 3-hydroxyacyl-CoA dehydrogenase / enoyl-CoA hydratase / 3-hydroxybutyryl-CoA epimerase: fadJ; 3-hydroxyacyl-CoA dehydrogenase / enoyl-CoA hydratase / 3-hydroxybutyryl-CoA epimerase / enoyl-CoA isomerase: fadB.
Step 8: 3-Oxotetradecanoyl-CoA <=> Lauroyl-CoA + Acetyl-CoA. Lauroyl-CoA + Acetyl-CoA <=> CoA + 3-Oxotetradecanoyl-CoA (R03858, EC 2.3.1.16). Catalysed by acetyl-CoA acyltransferase: fadI, fadA.
Step 9: Lauroyl-CoA <=> 2-trans-Dodecenoyl-CoA. Lauroyl-CoA + FAD <=> 2-trans-Dodecenoyl-CoA + FADH2 (R03857, EC 1.3.99.-). Catalysed by acyl-CoA dehydrogenase: fadE.
Step 10: 2-trans-Dodecenoyl-CoA <=> (S)-3-Hydroxydodecanoyl-CoA. (S)-3-Hydroxydodecanoyl-CoA <=> 2-trans-Dodecenoyl-CoA + H2O (R04170, EC 4.2.1.17). Catalysed by 3-hydroxyacyl-CoA dehydrogenase / enoyl-CoA hydratase / 3-hydroxybutyryl-CoA epimerase: fadJ; 3-hydroxyacyl-CoA dehydrogenase / enoyl-CoA hydratase / 3-hydroxybutyryl-CoA epimerase / enoyl-CoA isomerase: fadB.
Step 11: (S)-3-Hydroxydodecanoyl-CoA <=> 3-Oxododecanoyl-CoA. (S)-3-Hydroxydodecanoyl-CoA + NAD+ <=> 3-Oxododecanoyl-CoA + NADH + H+ (R04741, EC 1.1.1.35). Catalysed by 3-hydroxyacyl-CoA dehydrogenase / enoyl-CoA hydratase / 3-hydroxybutyryl-CoA epimerase: fadJ; 3-hydroxyacyl-CoA dehydrogenase / enoyl-CoA hydratase / 3-hydroxybutyryl-CoA epimerase / enoyl-CoA isomerase: fadB.
Step 12: 3-Oxododecanoyl-CoA <=> Decanoyl-CoA + Acetyl-CoA. Decanoyl-CoA + Acetyl-CoA <=> CoA + 3-Oxododecanoyl-CoA (R04742, EC 2.3.1.16). Catalysed by acetyl-CoA acyltransferase: fadI, fadA.
Step 13: Decanoyl-CoA <=> trans-Dec-2-enoyl-CoA. Decanoyl-CoA + FAD <=> trans-Dec-2-enoyl-CoA + FADH2 (R04754, EC 1.3.99.-). Catalysed by acyl-CoA dehydrogenase: fadE.
Step 14: trans-Dec-2-enoyl-CoA <=> (S)-Hydroxydecanoyl-CoA. (S)-Hydroxydecanoyl-CoA <=> trans-Dec-2-enoyl-CoA + H2O (R04744, EC 4.2.1.17). Catalysed by 3-hydroxyacyl-CoA dehydrogenase / enoyl-CoA hydratase / 3-hydroxybutyryl-CoA epimerase: fadJ; 3-hydroxyacyl-CoA dehydrogenase / enoyl-CoA hydratase / 3-hydroxybutyryl-CoA epimerase / enoyl-CoA isomerase: fadB.
Step 15: (S)-Hydroxydecanoyl-CoA <=> 3-Oxodecanoyl-CoA. Reaction R04743.
Step 16: 3-Oxodecanoyl-CoA <=> Octanoyl-CoA + Acetyl-CoA. Octanoyl-CoA + Acetyl-CoA <=> CoA + 3-Oxodecanoyl-CoA (R03778, EC 2.3.1.16). Catalysed by acetyl-CoA acyltransferase: fadI, fadA.
Step 17: Octanoyl-CoA <=> trans-Oct-2-enoyl-CoA. Octanoyl-CoA + FAD <=> trans-Oct-2-enoyl-CoA + FADH2 (R03777, EC 1.3.99.-). Catalysed by acyl-CoA dehydrogenase: fadE.
Step 18: trans-Oct-2-enoyl-CoA <=> (S)-3-Hydroxyoctanoyl-CoA. (S)-3-Hydroxyoctanoyl-CoA <=> trans-Oct-2-enoyl-CoA + H2O (R04746, EC 4.2.1.17). Catalysed by 3-hydroxyacyl-CoA dehydrogenase / enoyl-CoA hydratase / 3-hydroxybutyryl-CoA epimerase: fadJ; 3-hydroxyacyl-CoA dehydrogenase / enoyl-CoA hydratase / 3-hydroxybutyryl-CoA epimerase / enoyl-CoA isomerase: fadB.
Step 19: (S)-3-Hydroxyoctanoyl-CoA <=> 3-Oxooctanoyl-CoA. (S)-3-Hydroxyoctanoyl-CoA + NAD+ <=> 3-Oxooctanoyl-CoA + NADH + H+ (R04745, EC 1.1.1.35). Catalysed by 3-hydroxyacyl-CoA dehydrogenase / enoyl-CoA hydratase / 3-hydroxybutyryl-CoA epimerase: fadJ; 3-hydroxyacyl-CoA dehydrogenase / enoyl-CoA hydratase / 3-hydroxybutyryl-CoA epimerase / enoyl-CoA isomerase: fadB.
Step 20: 3-Oxooctanoyl-CoA <=> Hexanoyl-CoA + Acetyl-CoA. Hexanoyl-CoA + Acetyl-CoA <=> CoA + 3-Oxooctanoyl-CoA (R04747, EC 2.3.1.16). Catalysed by acetyl-CoA acyltransferase: fadI, fadA.
Step 21: Hexanoyl-CoA <=> trans-Hex-2-enoyl-CoA. Hexanoyl-CoA + FAD <=> trans-Hex-2-enoyl-CoA + FADH2 (R04751, EC 1.3.99.-). Catalysed by acyl-CoA dehydrogenase: fadE.
Step 22: trans-Hex-2-enoyl-CoA <=> (S)-Hydroxyhexanoyl-CoA. (S)-Hydroxyhexanoyl-CoA <=> trans-Hex-2-enoyl-CoA + H2O (R04749, EC 4.2.1.17). Catalysed by 3-hydroxyacyl-CoA dehydrogenase / enoyl-CoA hydratase / 3-hydroxybutyryl-CoA epimerase: fadJ; 3-hydroxyacyl-CoA dehydrogenase / enoyl-CoA hydratase / 3-hydroxybutyryl-CoA epimerase / enoyl-CoA isomerase: fadB.
Step 23: (S)-Hydroxyhexanoyl-CoA <=> 3-Oxohexanoyl-CoA. (S)-Hydroxyhexanoyl-CoA + NAD+ <=> 3-Oxohexanoyl-CoA + NADH + H+ (R04748, EC 1.1.1.35). Catalysed by 3-hydroxyacyl-CoA dehydrogenase / enoyl-CoA hydratase / 3-hydroxybutyryl-CoA epimerase: fadJ; 3-hydroxyacyl-CoA dehydrogenase / enoyl-CoA hydratase / 3-hydroxybutyryl-CoA epimerase / enoyl-CoA isomerase: fadB.
Step 24: 3-Oxohexanoyl-CoA <=> Butanoyl-CoA + Acetyl-CoA. Acetyl-CoA + Butanoyl-CoA <=> CoA + 3-Oxohexanoyl-CoA (R01177, EC 2.3.1.16). Catalysed by acetyl-CoA acyltransferase: fadI, fadA.
Step 25: Butanoyl-CoA <=> Crotonoyl-CoA. Butanoyl-CoA + FAD <=> FADH2 + Crotonoyl-CoA (R01175, EC 1.3.99.-). Catalysed by acyl-CoA dehydrogenase: fadE.
Step 26: Crotonoyl-CoA <=> (S)-3-Hydroxybutanoyl-CoA. (S)-3-Hydroxybutanoyl-CoA <=> Crotonoyl-CoA + H2O (R03026, EC 4.2.1.17). Catalysed by 3-hydroxyacyl-CoA dehydrogenase / enoyl-CoA hydratase / 3-hydroxybutyryl-CoA epimerase: fadJ; 3-hydroxyacyl-CoA dehydrogenase / enoyl-CoA hydratase / 3-hydroxybutyryl-CoA epimerase / enoyl-CoA isomerase: fadB.
Step 27: (S)-3-Hydroxybutanoyl-CoA <=> Acetoacetyl-CoA. (S)-3-Hydroxybutanoyl-CoA + NAD+ <=> Acetoacetyl-CoA + NADH + H+ (R01975, EC 1.1.1.35). Catalysed by 3-hydroxyacyl-CoA dehydrogenase / enoyl-CoA hydratase / 3-hydroxybutyryl-CoA epimerase: fadJ; 3-hydroxyacyl-CoA dehydrogenase / enoyl-CoA hydratase / 3-hydroxybutyryl-CoA epimerase / enoyl-CoA isomerase: fadB.
Step 28: Acetoacetyl-CoA <=> Acetyl-CoA. 2 Acetyl-CoA <=> CoA + Acetoacetyl-CoA (R00238, EC 2.3.1.16). Catalysed by acetyl-CoA acyltransferase: fadI, fadA.

Tetrahydrofolate biosynthesis, GTP => THF (module M00126, complete in this genome)
Step 1: GTP <=> Formamidopyrimidine nucleoside triphosphate. GTP + H2O <=> Formamidopyrimidine nucleoside triphosphate (R00428, EC 3.5.4.16). Catalysed by GTP cyclohydrolase IA: folE (K6958_13460).
Step 2: Formamidopyrimidine nucleoside triphosphate <=> 2,5-Diaminopyrimidine nucleoside triphosphate. Formamidopyrimidine nucleoside triphosphate + H2O <=> 2,5-Diaminopyrimidine nucleoside triphosphate + Formate (R05046, EC 3.5.4.16). Catalysed by GTP cyclohydrolase IA: folE.
Step 3: 2,5-Diaminopyrimidine nucleoside triphosphate <=> 2,5-Diamino-6-(5'-triphosphoryl-3',4'-trihydroxy-2'-oxopentyl)-amino-4-oxopyrimidine (R05048, EC 3.5.4.16). Catalysed by GTP cyclohydrolase IA: folE.
Step 4: 2,5-Diamino-6-(5'-triphosphoryl-3',4'-trihydroxy-2'-oxopentyl)-amino-4-oxopyrimidine <=> 7,8-Dihydroneopterin 3'-triphosphate. 7,8-Dihydroneopterin 3'-triphosphate + H2O <=> 2,5-Diamino-6-(5'-triphosphoryl-3',4'-trihydroxy-2'-oxopentyl)-amino-4-oxopyrimidine (R04639, EC 3.5.4.16). Catalysed by GTP cyclohydrolase IA: folE.
Step 5: 7,8-Dihydroneopterin 3'-triphosphate <=> Dihydroneopterin phosphate. 7,8-Dihydroneopterin 3'-triphosphate + H2O <=> Dihydroneopterin phosphate + Diphosphate (R04638, EC 3.6.1.67). Catalysed by dihydroneopterin triphosphate diphosphatase: nudB (K6958_12025).
Step 6: Dihydroneopterin phosphate <=> 7,8-Dihydroneopterin. Reaction R04621.
Alternative to steps 5-6: 7,8-Dihydroneopterin 3'-triphosphate <=> 7,8-Dihydroneopterin. 7,8-Dihydroneopterin 3'-triphosphate + 3 H2O <=> 7,8-Dihydroneopterin + 3 Orthophosphate (R04620, EC 3.1.3.1). Catalysed by alkaline phosphatase: phoA (K6958_12255).
Step 7: 7,8-Dihydroneopterin <=> 6-(Hydroxymethyl)-7,8-dihydropterin. 7,8-Dihydroneopterin <=> Glycolaldehyde + 6-(Hydroxymethyl)-7,8-dihydropterin (R03504, EC 4.1.2.25). Catalysed by 7,8-dihydroneopterin aldolase/epimerase/oxygenase: folB (K6958_17475).
Step 8: 6-(Hydroxymethyl)-7,8-dihydropterin <=> 6-Hydroxymethyl-7,8-dihydropterin diphosphate. ATP + 6-(Hydroxymethyl)-7,8-dihydropterin <=> AMP + 6-Hydroxymethyl-7,8-dihydropterin diphosphate (R03503, EC 2.7.6.3). Catalysed by 2-amino-4-hydroxy-6-hydroxymethyldihydropteridine diphosphokinase: folK (K6958_04265).
Step 9: From the product of step 7: 6-(Hydroxymethyl)-7,8-dihydropterin <=> Dihydropteroate. 6-(Hydroxymethyl)-7,8-dihydropterin + 4-Aminobenzoate <=> Dihydropteroate + H2O (R03066, EC 2.5.1.15). Catalysed by dihydropteroate synthase: folP (K6958_02630).
Step 10: From the product of step 8: 6-Hydroxymethyl-7,8-dihydropterin diphosphate <=> Dihydropteroate. 6-Hydroxymethyl-7,8-dihydropterin diphosphate + 4-Aminobenzoate <=> Diphosphate + Dihydropteroate (R03067, EC 2.5.1.15). Catalysed by dihydropteroate synthase: folP.
Step 11: Dihydropteroate <=> Dihydrofolate. ATP + Dihydropteroate + L-Glutamate <=> ADP + Orthophosphate + Dihydrofolate (R02237, EC 6.3.2.12, 6.3.2.17). Catalysed by dihydrofolate synthase / folylpolyglutamate synthase: folC (K6958_14125).
Step 12: Dihydrofolate <=> Tetrahydrofolate. Tetrahydrofolate + NAD+ <=> Dihydrofolate + NADH + H+ (R00936, EC 1.5.1.3). Catalysed by dihydrofolate reductase: folA (K6958_03775). Alternatively: Tetrahydrofolate + NADP+ <=> Dihydrofolate + NADPH + H+ (R00939, EC 1.5.1.3). Catalysed by dihydrofolate reductase: folA.

Citrate cycle (TCA cycle, Krebs cycle) (module M00009, complete in this genome)
Step 1: Acetyl-CoA + Oxaloacetate <=> Citrate. Citrate + CoA <=> Acetyl-CoA + H2O + Oxaloacetate (R00351, EC 2.3.3.1). Catalysed by citrate synthase: K6958_06830.
Step 2: Citrate <=> Isocitrate. Citrate <=> cis-Aconitate + H2O (R01325, EC 4.2.1.3). Catalysed by aconitate hydratase: acnA (K6958_11175); aconitate hydratase 2 / 2-methylisocitrate dehydratase: acnB (K6958_04120). Then: Isocitrate <=> cis-Aconitate + H2O (R01900, EC 4.2.1.3). Catalysed by aconitate hydratase: acnA; aconitate hydratase 2 / 2-methylisocitrate dehydratase: acnB. Alternatively: Citrate <=> Isocitrate (R01324, EC 4.2.1.3). Catalysed by aconitate hydratase: acnA; aconitate hydratase 2 / 2-methylisocitrate dehydratase: acnB.
Step 3: Isocitrate <=> 2-Oxoglutarate. Isocitrate + NADP+ <=> Oxalosuccinate + NADPH + H+ (R01899, EC 1.1.1.42). Catalysed by isocitrate dehydrogenase: icd (K6958_08835). Then: Oxalosuccinate <=> 2-Oxoglutarate + CO2 (R00268, EC 1.1.1.42). Catalysed by isocitrate dehydrogenase: icd. Alternatively: Isocitrate + NADP+ <=> 2-Oxoglutarate + CO2 + NADPH + H+ (R00267, EC 1.1.1.42). Catalysed by isocitrate dehydrogenase: icd.
Step 4: 2-Oxoglutarate + Enzyme N6-(lipoyl)lysine => [Dihydrolipoyllysine-residue succinyltransferase] S-succinyldihydrolipoyllysine. 2-Oxoglutarate + Thiamin diphosphate <=> 3-Carboxy-1-hydroxypropyl-ThPP + CO2 (R00621, EC 1.2.4.2). Catalysed by 2-oxoglutarate dehydrogenase E1 component: sucA (K6958_06855). Then: 3-Carboxy-1-hydroxypropyl-ThPP + Enzyme N6-(lipoyl)lysine <=> [Dihydrolipoyllysine-residue succinyltransferase] S-succinyldihydrolipoyllysine + Thiamin diphosphate (R03316, EC 1.2.4.2). Catalysed by 2-oxoglutarate dehydrogenase E1 component: sucA. Alternatively: 2-Oxoglutarate + Enzyme N6-(lipoyl)lysine <=> [Dihydrolipoyllysine-residue succinyltransferase] S-succinyldihydrolipoyllysine + CO2 (R01700, EC 1.2.4.2). Catalysed by 2-oxoglutarate dehydrogenase E1 component: sucA.
Step 5: [Dihydrolipoyllysine-residue succinyltransferase] S-succinyldihydrolipoyllysine => Succinyl-CoA + Enzyme N6-(dihydrolipoyl)lysine. Succinyl-CoA + Enzyme N6-(dihydrolipoyl)lysine <=> CoA + [Dihydrolipoyllysine-residue succinyltransferase] S-succinyldihydrolipoyllysine (R02570, EC 2.3.1.61). Catalysed by 2-oxoglutarate dehydrogenase E2 component (dihydrolipoamide succinyltransferase): odhB (K6958_06860).
Step 6: Enzyme N6-(dihydrolipoyl)lysine <=> Enzyme N6-(lipoyl)lysine. Enzyme N6-(dihydrolipoyl)lysine + NAD+ <=> Enzyme N6-(lipoyl)lysine + NADH + H+ (R07618, EC 1.8.1.4). Catalysed by dihydrolipoyl dehydrogenase: lpdA (K6958_04100).
Step 7: Succinyl-CoA <=> Succinate. ATP + Succinate + CoA <=> ADP + Orthophosphate + Succinyl-CoA (R00405, EC 6.2.1.5). Catalysed by succinyl-CoA synthetase alpha subunit: sucD (K6958_06870); succinyl-CoA synthetase beta subunit: sucC (K6958_06865).
Step 8: Succinate <=> Fumarate. Quinone + Succinate <=> Hydroquinone + Fumarate (R02164, EC 1.3.5.1). Catalysed by succinate dehydrogenase flavoprotein subunit: sdhA (K6958_06845); succinate dehydrogenase iron-sulfur subunit: K6958_06850; succinate dehydrogenase cytochrome b subunit: sdhC (K6958_06835); succinate dehydrogenase membrane anchor subunit: sdhD (K6958_06840); succinate dehydrogenase flavoprotein subunit: frdA (K6958_18085); succinate dehydrogenase iron-sulfur subunit: K6958_18090; succinate dehydrogenase subunit C: frdC (K6958_18095); succinate dehydrogenase subunit D: frdD (K6958_18100).
Step 9: Fumarate <=> (S)-Malate. (S)-Malate <=> Fumarate + H2O (R01082, EC 4.2.1.2). Catalysed by fumarate hydratase, class II: fumC (K6958_10250).
Step 10: (S)-Malate <=> Oxaloacetate. (S)-Malate + NAD+ <=> Oxaloacetate + NADH + H+ (R00342, EC 1.1.1.37). Catalysed by malate dehydrogenase: mdh (K6958_02395). Alternatively: (S)-Malate + Quinone <=> Oxaloacetate + Hydroquinone (R00361, EC 1.1.5.4). Catalysed by malate dehydrogenase (quinone): mqo (K6958_00840), mqo (K6958_10435).

De novo purine biosynthesis, PRPP + glutamine => IMP (module M00048, complete in this genome)
Step 1: 5-Phospho-alpha-D-ribose 1-diphosphate + L-Glutamine <=> 5-Phosphoribosylamine. 5-Phosphoribosylamine + Diphosphate + L-Glutamate <=> L-Glutamine + 5-Phospho-alpha-D-ribose 1-diphosphate + H2O (R01072, EC 2.4.2.14). Catalysed by amidophosphoribosyltransferase: purF (K6958_14110).
Step 2: 5-Phosphoribosylamine <=> 5'-Phosphoribosylglycinamide. ATP + 5-Phosphoribosylamine + Glycine <=> ADP + Orthophosphate + 5'-Phosphoribosylglycinamide (R04144, EC 6.3.4.13). Catalysed by phosphoribosylamine---glycine ligase: purD (K6958_18705).
Step 3: 5'-Phosphoribosylglycinamide <=> 5'-Phosphoribosyl-N-formylglycinamide. 10-Formyltetrahydrofolate + 5'-Phosphoribosylglycinamide <=> Tetrahydrofolate + 5'-Phosphoribosyl-N-formylglycinamide (R04325, EC 2.1.2.2). Catalysed by phosphoribosylglycinamide formyltransferase 1: purN (K6958_14935). Alternatively: Formate + ATP + 5'-Phosphoribosylglycinamide <=> ADP + Orthophosphate + 5'-Phosphoribosyl-N-formylglycinamide (R06974, EC 6.3.1.21). Catalysed by phosphoribosylglycinamide formyltransferase 2: purT (K6958_11910).
Step 4: 5'-Phosphoribosyl-N-formylglycinamide <=> 2-(Formamido)-N1-(5'-phosphoribosyl)acetamidine. ATP + 5'-Phosphoribosyl-N-formylglycinamide + L-Glutamine + H2O <=> ADP + Orthophosphate + 2-(Formamido)-N1-(5'-phosphoribosyl)acetamidine + L-Glutamate (R04463, EC 6.3.5.3). Catalysed by phosphoribosylformylglycinamidine synthase: purL (K6958_15260).
Step 5: 2-(Formamido)-N1-(5'-phosphoribosyl)acetamidine <=> Aminoimidazole ribotide. ATP + 2-(Formamido)-N1-(5'-phosphoribosyl)acetamidine <=> ADP + Orthophosphate + Aminoimidazole ribotide (R04208, EC 6.3.3.1). Catalysed by phosphoribosylformylglycinamidine cyclo-ligase: purM (K6958_14930).
Step 6: Aminoimidazole ribotide <=> 5-Carboxyamino-1-(5-phospho-D-ribosyl)imidazole. ATP + Aminoimidazole ribotide + HCO3- <=> ADP + Orthophosphate + 5-Carboxyamino-1-(5-phospho-D-ribosyl)imidazole (R07404, EC 6.3.4.18). Catalysed by 5-(carboxyamino)imidazole ribonucleotide synthase: purK (K6958_06190).
Step 7: 5-Carboxyamino-1-(5-phospho-D-ribosyl)imidazole <=> 1-(5-Phospho-D-ribosyl)-5-amino-4-imidazolecarboxylate (R07405, EC 5.4.99.18). Catalysed by 5-(carboxyamino)imidazole ribonucleotide mutase: purE (K6958_06195).
Step 8: 1-(5-Phospho-D-ribosyl)-5-amino-4-imidazolecarboxylate <=> 1-(5'-Phosphoribosyl)-5-amino-4-(N-succinocarboxamide)-imidazole. ATP + 1-(5-Phospho-D-ribosyl)-5-amino-4-imidazolecarboxylate + L-Aspartate <=> ADP + Orthophosphate + 1-(5'-Phosphoribosyl)-5-amino-4-(N-succinocarboxamide)-imidazole (R04591, EC 6.3.2.6). Catalysed by phosphoribosylaminoimidazole-succinocarboxamide synthase: K6958_14865.
